# De Novo Triacylglycerol Biosynthesis TG(10:0/a-25:0/8:0) (SMP0139650)

Organism: Mus musculus
Category: Metabolite Pathway / Metabolic

## Description
A triglyceride (TG, triacylglycerol, TAG, or triacylglyceride) is an ester derived from glycerol and three fatty acids. Triglycerides are the main constituents of body fat in humans and other animals, as well as vegetable fat. They are also present in the blood to enable the bidirectional transference of adipose fat and blood glucose from the liver, and are a major component of human skin oils. (Wikipedia) De novo biosynthesis of triglycerides is also known as the phosphatidic acid pathway, and it is mainly associated with the liver and adipose tissue. All membrane-localized enzymes are coloured dark green in the image. First, dihydroxyacetone phosphate (or glycerone phosphate) from glycolysis is used by the cytosolic enzyme glycerol-3-phosphate dehydrogenase [NAD(+)] to synthesize sn-glycerol 3-phosphate. Second, the mitochondrial outer membrane enzyme glycerol-3-phosphate acyltransferase esterifies an acyl-group to the sn-1 position of sn-glycerol 3-phosphate to form 1-acyl-sn-glycerol 3-phosphate (lysophosphatidic acid or LPA). The next three steps are localized to the endoplasmic reticulum membrane. The enzyme 1-acyl-sn-glycerol-3-phosphate acyltransferase converts LPA into phosphatidic acid (1,2-diacyl-sn-glycerol 3-phosphate) by esterifying an acyl-group to the sn-2 position of the glycerol backbone. Next, magnesium-dependent phosphatidate phosphatase catalyzes the conversion of phosphatidic acid into diacylglycerol. Last, the enzyme diacylglycerol O-acyltransferase synthesizes triacylglycerol from diacylglycerol and a fatty acyl-CoA.

## Proteins
Glycerol-3-phosphate dehydrogenase [NAD(+)], cytoplasmic (Gpd1, P13707); Glycerol-3-phosphate dehydrogenase [NAD(+)], cytoplasmic (Gpd1, Q5DTS5); Glycerol-3-phosphate acyltransferase; 1-acyl-sn-glycerol-3-phosphate acyltransferase

## Genes in the diagram
Gpam, Agpat1, Lpin1, Dgat1

## Metabolites
Anteisopentacosanoyl-CoA; Coenzyme A; Decanoyl-CoA; DG(10:0/a-25:0/0:0); Dihydroxyacetone phosphate; Glycerol 3-phosphate; Hydrogen Ion; LysoPA(10:0/0:0); NAD; NADH; Octanoyl-CoA; PA(10:0/a-25:0); Phosphate; TG(10:0/a-25:0/8:0); Water

## Reactions among these elements
1. Dihydroxyacetone phosphate + NADH => Glycerol 3-phosphate + NAD; enzyme: Glycerol-3-phosphate dehydrogenase [NAD(+)], cytoplasmic (Gpd1)
2. Decanoyl-CoA + Glycerol 3-phosphate => Coenzyme A + LysoPA(10:0/0:0); enzyme: Glycerol-3-phosphate acyltransferase (Gpam), glycerol-3-phosphate acyltransferase
3. LysoPA(10:0/0:0) + Anteisopentacosanoyl-CoA => Coenzyme A + PA(10:0/a-25:0); enzyme: 1-Acyl-sn-glycerol-3-phosphate acyltransferase (Agpat2)
4. PA(10:0/a-25:0) + Water => DG(10:0/a-25:0/0:0) + Phosphate; enzyme: Phosphatidate phosphatase (Lpin1)
5. DG(10:0/a-25:0/0:0) + Octanoyl-CoA => TG(10:0/a-25:0/8:0) + Coenzyme A; enzyme: Diacylglycerol O-acyltransferase

## References
PMID 3027100, PMID 3755721, PMID 3015943, PMID 1721057, PMID 16682971, PMID 16141072, PMID 9299423, PMID 14656967, PMID 15367102, PMID 11792863, PMID 11138012, PMID 9789033